Bifidobacterium longum longum JDM301 (cgj-tang/MAMBO_MCMC_run): genome-scale metabolic model of Bifidobacterium longum
File Bifidobacterium_8.xml in the GitHub repository cgj-tang/MAMBO_MCMC_run.

The model has 1052 reactions, 959 metabolites and 547 genes. Metabolites by compartment: cytosol 842, extracellular 117.
The model file names no subsystems; reactions are grouped by the subsystem or pathway that their identifiers have in BiGG, VMH, KEGG or MetaCyc, so a group may be only a fragment of its pathway.

Subsystems (reactions, genes):
- Exchange and demand reactions: 111, 0
- Glycerophospholipid metabolism: 110, 9
- Cofactor and Prosthetic Group Biosynthesis: 79, 47
- Transport, extracellular: 66, 39
- Fatty acid synthesis: 60, 5
- Transport: 60, 70
- Nucleotide Salvage Pathway: 47, 23
- Alternate Carbon Metabolism: 40, 39
- Cell Envelope Biosynthesis: 37, 18
- Lipopolysaccharide Biosynthesis / Recycling: 26, 0
- Purine and Pyrimidine Biosynthesis: 22, 26
- Arginine and proline metabolism: 19, 19
- Valine, leucine, and isoleucine metabolism: 18, 13
- Exchange/demand reaction: 17, 102
- Glycolysis / Gluconeogenesis: 17, 17
- Peptide metabolism: 15, 3
- Tyrosine, Tryptophan, and Phenylalanine Metabolism: 15, 16
- Nucleotide interconversion: 13, 3
- Folate Metabolism: 13, 10
- Histidine metabolism: 13, 13
- Cell wall biosynthesis: 13, 3
- Citric Acid Cycle: 12, 7
- Threonine and Lysine Metabolism: 12, 12
- Pentose phosphate pathway: 12, 10
- Pyruvate metabolism: 10, 12
- Methionine Metabolism: 10, 10
- Reactions with no subsystem: 10, 8
- Membrane Lipid Metabolism: 9, 1
- Starch and sucrose metabolism: 9, 7
- Methionine and cysteine metabolism: 8, 9
- Alanine and Aspartate Metabolism: 8, 11
- Oxidative Phosphorylation: 7, 8
- Pentose and glucuronate interconversions: 5, 4
- Lipopolysaccharide biosynthesis: 5, 1
- Terpenoid backbone biosynthesis: 5, 2
- Ubiquinone and other terpenoid-quinone biosynthesis: 4, 2
- Cysteine Metabolism: 4, 5
- Glycine, serine, alanine, and threonine metabolism: 4, 6
- NAD Metabolism: 4, 7
- Fatty acid activation: 4, 4
- Galactose metabolism: 4, 4
- Glutamate metabolism: 4, 5
- Peptidoglycan Metabolism: 4, 4
- Valine, leucine and isoleucine degradation: 4, 1
- Amino Acid Metabolism: 3, 6
- Nucleotide Metabolism: 3, 4
- Thiamine metabolism: 3, 2
- Plant polysaccharide degradation: 3, 5
- COA SYNTHESIS: 3, 5
- Fructose and mannose metabolism: 3, 3
- Glycine and Serine Metabolism: 3, 3
- TETRAHYDROBIOPTERIN METABOLISM: 3, 1
- Aminosugar metabolism: 2, 2
- Aminosugars metabolism: 2, 4
- Phenylalanine, tyrosine and tryptophan biosynthesis: 2, 3
- Respiration: 2, 9
- Biotin metabolism: 2, 2
- Folate biosynthesis: 2, 2
- Riboflavin metabolism: 2, 2
- Purine synthesis: 2, 2
- Purine metabolism: 2, 2
- Amino acids and related molecules: 2, 2
- Tyrosine metabolism: 2, 1
- Inositol phosphate metabolism: 2, 1
- Anaplerotic Reactions: 2, 1
- Tryptophan metabolism: 2, 2
- Aminobenzoate degradation: 1, 1
- Purine catabolism: 1, 2
- Propanoate metabolism: 1, 4
- beta-Alanine metabolism: 1, 1
- Carbohydrate Metabolism: 1, 1
- Energy Production and Conversion: 1, 2
- Membrane bioenergetics: 1, 1
- Coenzymes and prosthetic groups: 1, 0
- Fatty Acid Degradation: 1, 4
- Heme synthesis: 1, 0
- Porphyrin and chlorophyll metabolism: 1, 1
- One carbon pool by folate: 1, 1
- Peptidoglycan biosynthesis: 1, 2
- Glyoxylate and dicarboxylate metabolism: 1, 1
- Alternate Carbon and Nitrogen source, Dipeptide Metabolism: 1, 3
- Nitrogen metabolism: 1, 1
- Teichoic acid biosynthesis: 1, 0
- Channel-type facilitator: 1, 2
- Lysine metabolism: 1, 0
- Phenylalanine metabolism: 1, 1
- Pyrimidine catabolism: 1, 1
- Nucleotides and nucleic acids: 1, 1
- Nicotinate and nicotinamide metabolism: 1, 1
- Vitamin B2 metabolism: 1, 2
- Pyrimidine synthesis: 1, 1
- CoA Biosynthesis: 1, 1
- ATP-driven transport: 1, 0
- LIPOATE METABOLISM: 1, 1
- PEP-dependent transporter: 1, 1
- Cofactor and Prosthetic Group Metabolism: 1, 1
- Sulfur metabolism: 1, 1

Biomass reaction biomass0: 0.0030965 10-Formyltetrahydrofolate + 0.0030965 2-Demethylmenaquinone 8 + 0.0030965 5-Methyltetrahydrofolate + 0.0030965 acyl carrier protein + 0.025011 Peptidoglycan polymer (n subunits) + 0.0030965 Adenosylcobalamin + 0.42793 L-alanine + 0.0030965 S-Adenosyl-L-methionine + 0.2467 L-argininium(1+) + 0.20083 L-asparagine + 0.20083 L-aspartate(1-) + 40.1102 ATP + 0.0030965 calcium(2+) + 0.0030965 Chloride + 0.010648 cardiolipin (tetraoctadecanoyl, n-C18:0) + 0.010648 cardiolipin (14-methyl-hexadecanoyl, anteiso-C17) + 0.010648 cardiolipin (15-methyl-hexadecanoyl, iso-C17) + 0.0030965 Coenzyme A + 0.0030965 Co2+ + 0.025011 core oligosaccharide lipid A + 0.084104 CTP + 0.0030965 Cu2+ + 0.076146 L-cysteine + 0.016021 dATP + 0.016021 dCTP + 0.016021 dGTP + DNA replication + 0.016021 dTTP + 0.0030965 Flavin adenine dinucleotide oxidized + 0.0030965 Fe2+ + 0.0030965 Fe3+ + 0.21909 L-glutamine + 0.21909 L-glutamate(1-) + 0.50987 Glycine + 0.0030965 Reduced glutathione + 0.13541 GTP + 35.5403 Water + 0.079264 L-histidine + 0.2418 L-isoleucine + 0.0030965 potassium + 0.37539 L-leucine + 0.28544 L-lysinium(1+) + 0.1278 L-methionine + 0.0030965 magnesium + 0.0030965 Mn2+ + 0.0030965 Menaquinone 8 + 0.0030965 Nicotinamide adenine dinucleotide + 0.0030965 Nicotinamide adenine dinucleotide phosphate + 0.010648 phosphatidylethanolamine (dioctadecanoyl, n-C18:0) + 0.010648 Phosphatidylethanolamine (14-methyl-hexadecanoyl, anteiso-C17) + 0.010648 Phosphatidylethanolamine (15-methyl-hexadecanoyl, iso-C17) + 0.010648 Phosphatidylglycerol (dioctadecanoyl, n-C18:0) + 0.010648 Phosphatidylglycerol (14-methyl-hexadecanoyl, anteiso-C17) + 0.010648 Phosphatidylglycerol (15-methyl-hexadecanoyl, iso-C17) + 0.15452 L-phenylalanine + 0.0030965 Protoheme + 0.18435 L-proline + Protein biosynthesis + 0.0030965 Putrescine + 0.0030965 Pyridoxal 5'-phosphate + 0.0030965 Ubiquinone-8 + 0.0030965 Riboflavin + RNA transcription + 0.17946 L-serine + 0.0030965 Siroheme + 0.0030965 sulfate + 0.0030965 Spermidine + 0.0030965 5,6,7,8-Tetrahydrofolate + 0.0030965 Thiamine diphosphate + 0.21107 L-threonine + 0.047202 L-tryptophan + 0.12068 L-tyrosine + 0.025011 Undecaprenyl diphosphate + 0.090832 UTP + 0.35223 L-valine + 0.0030965 Zinc => 0.025011 Peptidoglycan polymer (n-1 subunits) + 40 ADP + 0.0030965 apoprotein + Produced biomass + 0.0030965 Cobinamide + 0.0030965 5,6-Dimethylbenzimidazole + 40 proton + 39.9969 hydrogenphosphate + 0.4846 Diphosphate